Porphyrin and chlorophyll metabolism in Apilactobacillus kunkeei
Subsystem of Lactobacillus kunkeei strain LAko (Tjmoutinho/Lactobacillus), a genome-scale metabolic model of Apilactobacillus kunkeei. It holds 25 reactions and 4 genes.
The model file names no subsystems; reactions are grouped by the subsystem or pathway that their identifiers have in BiGG, VMH, KEGG or MetaCyc, so a group may be only a fragment of its pathway.

reaction | equation | compartment | EC | gene rule | PMID
rxn04052_c: precorrin-8X methylmutase | 2 H+ + Cobalt-precorrin 8 <-> Cobyrinate | cytosol | 5.4.1.2, 5.4.99.60 | 148814_._8_._peg_._1160 | -
rxn06979_c: cobyrinate:L-glutamine amido-ligase (ADP-forming) | 2 H2O + 2 ATP + 2 L-Glutamine + Cobyrinate <-> 2 ADP + 2 Phosphate + 2 L-Glutamate + 2 H+ + Cob(II)yrinate diamide | cytosol | 6.3.5.11 | 148814_._8_._peg_._595 | -
rxn06937_c: L-Glutamate:tRNA(Glu) ligase (AMP-forming) | ATP + L-Glutamate + tRNA-Glu -> PPi + AMP + H+ + L-Glutamyl-tRNA-Glu | cytosol | 6.1.1.17, 6.1.1.24 | 148814_._8_._peg_._361 | -
rxn03540_c: adenosylcobyric acid synthase (glutamine-hydrolysing) | 4 ADP + 4 Phosphate + 4 L-Glutamate + 4 H+ + Adenosylcobyric acid -> 4 H2O + 4 ATP + 4 L-Glutamine + Adenosyl cobyrinate diamide | cytosol | 6.3.5.10 | - | -
rxn03535_c: ATP:cob(I)yrinic acid-a,c-diamide Cobeta-adenosyltransferase | Triphosphate + Adenosyl cobyrinate diamide -> ATP + H+ + Cob(I)yrinate diamide | cytosol | 2.5.1.17 | - | -
rxn03541_c: adenosylcobinamide amidohydrolase | 1-Aminopropan-2-ol + Adenosylcobyric acid <-> H2O + Adenosyl cobinamide | cytosol | 3.5.1.90 | 148814_._8_._peg_._1348 | -
rxn03536_c: Adenosyl cobinamide kinase | ATP + Adenosyl cobinamide -> ADP + H+ + Adenosyl cobinamide phosphate | cytosol | 2.7.1.156 | - | -
rxn03537_c: Adenosyl cobinamide phosphate guanyltransferase | GTP + Adenosyl cobinamide phosphate -> PPi + H+ + Adenosylcobinamide-GDP | cytosol | 2.7.7.62 | - | -
rxn03538_c: Adenosylcobalamin 5'-phosphate synthase | alpha-Ribazole + Adenosylcobinamide-GDP -> H+ + GMP + Calomide | cytosol | 2.7.8.26 | - | -
rxn03512_c: Precorrin 8X 11,12-methylmutase | 3 H+ + Precorrin 8 <-> Hydrogenobyrinate | cytosol | 5.4.1.2, 5.4.99.61 | 148814_._8_._peg_._1160 | -
rxn04045_c: sirohydrochlorin cobalt-lyase | 2 H+ + Cobalt-precorrin 2 -> Co2+ + Sirohydrochlorin | cytosol | 4.99.1.3 | - | -
rxn02056_c: S-Adenosyl-L-methionine:uroporphyrin-III C-methyltransferase | Sirohydrochlorin + Fe2+ -> 2 H+ + Siroheme | cytosol | 4.99.1.4 | - | -
rxn05029_c: ATP:cobinamide Cobeta-adenosyltransferase | ATP + H+ + Cobinamide -> Triphosphate + Adenosyl cobinamide | cytosol | 2.5.1.17 | - | -
rxn00056_c: Fe(II):oxygen oxidoreductase | 2 H2O + 4 fe3 -> O2 + 4 H+ + 4 Fe2+ | cytosol | 1.16.3.1 | - | -
rxn00224_c: protoheme ferro-lyase (protoporphyrin-forming) | Heme + 2 H+ -> Protoporphyrin + Fe2+ | cytosol | 4.99.1.1 | - | -
rxn02304_c: Protoporphyrinogen-IX:oxygen oxidoreductase | 6 H2O + 2 Protoporphyrin -> 3 O2 + 2 ProtoporphyrinogenIX | cytosol | 1.3.3.4 | - | -
rxn02303_c: Coproporphyrinogen:oxygen oxidoreductase(decarboxylating) | 2 H2O + 2 CO2 + ProtoporphyrinogenIX -> O2 + 2 H+ + CoproporphyrinogenIII | cytosol | 1.3.3.3 | - | -
rxn02288_c: Uroporphyrinogen-III carboxy-lyase | 4 CO2 + CoproporphyrinogenIII -> 4 H+ + UroporphyrinogenIII | cytosol | 4.1.1.37 | - | -
rxn02287_c: S-Adenosyl-L-methionine:uroporphyrin-III C-methyltransferase | 2 S-Adenosyl-L-methionine + UroporphyrinogenIII -> 2 S-Adenosyl-homocysteine + H+ + Precorrin 2 | cytosol | 2.1.1.107 | - | -
rxn04047_c: precorrin-3B C17-methyltransferase | S-Adenosyl-homocysteine + Cobalt-precorrin 4 -> S-Adenosyl-L-methionine + Cobalt-precorrin 3 | cytosol | 2.1.1.131 | - | -
rxn04048_c: cobalt-precorrin-4 methyltransferase | S-Adenosyl-homocysteine + H+ + Cobalt-precorrin 5 -> S-Adenosyl-L-methionine + Cobalt-precorrin 4 | cytosol | 2.1.1.133 | - | -
rxn02774_c: S-Adenosyl-L-methionine:uroporphyrin-III C-methyltransferase | NAD + Precorrin 2 -> NADH + 2 H+ + Sirohydrochlorin | cytosol | 1.3.1.76 | - | -
rxn04050_c: precorrin-6A reductase | NADP + Cobalt-precorrin 6B -> NADPH + H+ + Cobalt-precorrin 6 | cytosol | 1.3.1.54 | - | -
rxn02897_c: Nicotinate-nucleotide:dimethylbenzimidazole phospho-D-ribosyltransferase | Nicotinate ribonucleotide + Dimethylbenzimidazole -> H+ + Niacin + alpha-Ribazole 5'-phosphate | cytosol | 2.4.2.21 | - | -
rxn03150_c: alpha-ribazole 5-phosphate phosphatase | H2O + alpha-Ribazole 5'-phosphate -> Phosphate + alpha-Ribazole | cytosol | 3.1.3.73 | - | -

Genes: 148814_._8_._peg_._361, 148814_._8_._peg_._1160, 148814_._8_._peg_._1348, 148814_._8_._peg_._595